Threonine and Homoserine Biosynthesis|Methionine Biosynthesis in an organism or community that the file does not name
Subsystem of AAA028N15Balanced (celawson87/reverseEcology), a genome-scale metabolic model of an organism or community that the file does not name. It holds 3 reactions and 4 genes.

1. L-Homoserine:NADP+ oxidoreductase (rxn01302), EC 1.1.1.3
   NADP + L-Homoserine <-> H+ + L-Aspartate4-semialdehyde + NADPH  (cytoplasm)
   Genes: kb|g.236167.CDS.715 or kb|g.236167.CDS.678

2. L-Homoserine:NAD+ oxidoreductase (rxn01301), EC 1.1.1.3
   NAD + L-Homoserine <-> H+ + NADH + L-Aspartate4-semialdehyde  (cytoplasm)
   Genes: kb|g.236167.CDS.715 or kb|g.236167.CDS.678

3. ATP:L-homoserine O-phosphotransferase (rxn01300), EC 2.7.1.39
   ATP + L-Homoserine <-> ADP + O-Phospho-L-homoserine  (cytoplasm)
   Genes: kb|g.236167.CDS.713 or kb|g.236167.CDS.680